E_rectale_ATCC33656 (cumbof/muODE): adenine and adenosine salvage II
Organism: an organism or community that the file does not name
4 reactions and 1 gene.

reaction | equation | compartment | EC | gene rule | PMID
AMP:diphosphate phospho-D-ribosyltransferase | PRPP + Adenine -> PPi + H+ + AMP | cytosol | 2.4.2.7 | NC_012781_1_2150 | -
GMP:diphosphate 5-phospho-alpha-D-ribosyltransferase | PRPP + Guanine -> PPi + H+ + GMP | cytosol | 2.4.2.22 | NC_012781_1_2150 | -
1-(5'-Phosphoribosyl)-5-amino-4-imidazolecarboxamide:pyrophosphate phosphoribosyltransferase | PRPP + 5-Amino-4-imidazolecarboxyamide -> PPi + H+ + AICAR | cytosol | 2.4.2.7 | NC_012781_1_2150 | -
adenine phosphoribosyltransferase | PPi + H+ + AICAR <-> PRPP + C04051 | cytosol | 2.4.2.7 | NC_012781_1_2150 | -